A KEGG organism pathway
Organism: Mycobacterium tuberculosis variant bovis BCG ATCC 35743 (Prokaryotes > Bacteria > Actinomycetota > Mycobacterium)
Projected from a reference pathway through KEGG orthologs, so not all of it need apply to this organism.
Only part of this genome's gene assignments is listed here.

Reaction sequence 1 (genes listed for only part of it)
1. Phosphoenolpyruvate + D-Erythrose 4-phosphate => 2-Dehydro-3-deoxy-D-arabino-heptonate 7-phosphate. Phosphoenolpyruvate + D-Erythrose 4-phosphate + H2O <=> 2-Dehydro-3-deoxy-D-arabino-heptonate 7-phosphate + Orthophosphate (R01826, EC 2.5.1.54). Catalysed by 3-deoxy-7-phosphoheptulonate synthase: BCGT_1997.
2. 2-Dehydro-3-deoxy-D-arabino-heptonate 7-phosphate => 3-Dehydroquinate. 2-Dehydro-3-deoxy-D-arabino-heptonate 7-phosphate <=> 3-Dehydroquinate + Orthophosphate (R03083, EC 4.2.3.4). Catalysed by 3-dehydroquinate synthase: BCGT_2379.
3. 3-Dehydroquinate <=> 3-Dehydroshikimate. 3-Dehydroquinate <=> 3-Dehydroshikimate + H2O (R03084, EC 4.2.1.10). Catalysed by 3-dehydroquinate dehydratase II: BCGT_2378.
4. 3-Dehydroshikimate <=> Shikimate. Reaction R02413.
5. Shikimate => Shikimate 3-phosphate. ATP + Shikimate <=> ADP + Shikimate 3-phosphate (R02412, EC 2.7.1.71). Catalysed by shikimate kinase: BCGT_2380.
6. Shikimate 3-phosphate <=> 5-O-(1-Carboxyvinyl)-3-phosphoshikimate. Phosphoenolpyruvate + Shikimate 3-phosphate <=> Orthophosphate + 5-O-(1-Carboxyvinyl)-3-phosphoshikimate (R03460, EC 2.5.1.19). Catalysed by 3-phosphoshikimate 1-carboxyvinyltransferase: BCGT_3094.
7. 5-O-(1-Carboxyvinyl)-3-phosphoshikimate => Chorismate. Reaction R01714.

Reaction sequence 2 (genes listed for only part of it)
1. Chorismate => Anthranilate. Chorismate + Ammonia <=> Anthranilate + Pyruvate + H2O (R00985, EC 4.1.3.27). Catalysed by anthranilate synthase component I: BCGT_1423. Alternatively: Chorismate + L-Glutamine <=> Anthranilate + Pyruvate + L-Glutamate (R00986, EC 4.1.3.27). Catalysed by anthranilate synthase component I: BCGT_1423.
2. Anthranilate <=> N-(5-Phospho-D-ribosyl)anthranilate. Reaction R01073.
3. N-(5-Phospho-D-ribosyl)anthranilate <=> 1-(2-Carboxyphenylamino)-1-deoxy-D-ribulose 5-phosphate (R03509, EC 5.3.1.24). Catalysed by phosphoribosyl isomerase A: BCGT_1417.
4. 1-(2-Carboxyphenylamino)-1-deoxy-D-ribulose 5-phosphate <=> Indoleglycerol phosphate. 1-(2-Carboxyphenylamino)-1-deoxy-D-ribulose 5-phosphate <=> Indoleglycerol phosphate + CO2 + H2O (R03508, EC 4.1.1.48). Catalysed by indole-3-glycerol phosphate synthase: BCGT_1425.
5. Indoleglycerol phosphate <=> L-Tryptophan. L-Serine + Indoleglycerol phosphate <=> L-Tryptophan + D-Glyceraldehyde 3-phosphate + H2O (R02722, EC 4.2.1.20). Catalysed by tryptophan synthase alpha chain: BCGT_1427; tryptophan synthase beta chain: BCGT_1426.

Reaction sequence 3
1. Chorismate <=> Prephenate (R01715, EC 5.4.99.5). Catalysed by chorismate mutase: BCGT_0760, BCGT_1719.
2. Prephenate => Phenylpyruvate. Prephenate <=> Phenylpyruvate + H2O + CO2 (R01373, EC 4.2.1.51). Catalysed by prephenate dehydratase: BCGT_3703.
3. Phenylpyruvate <=> L-Phenylalanine. L-Phenylalanine + 2-Oxoglutarate <=> Phenylpyruvate + L-Glutamate (R00694, EC 2.6.1.9). Catalysed by histidinol-phosphate aminotransferase: BCGT_1414, BCGT_2051, BCGT_3633.

Reaction sequence 4
1. Chorismate <=> Prephenate. Reaction R01715 (BCGT_0760, BCGT_1719), as in step 1 of reaction sequence 3.
2. Prephenate <=> 3-(4-Hydroxyphenyl)pyruvate. Prephenate + NAD+ <=> 3-(4-Hydroxyphenyl)pyruvate + CO2 + NADH + H+ (R01728, EC 1.3.1.12). Catalysed by prephenate dehydrogenase: BCGT_3616.
3. 3-(4-Hydroxyphenyl)pyruvate <=> L-Tyrosine. L-Tyrosine + 2-Oxoglutarate <=> 3-(4-Hydroxyphenyl)pyruvate + L-Glutamate (R00734, EC 2.6.1.9). Catalysed by histidinol-phosphate aminotransferase: BCGT_1414, BCGT_2051, BCGT_3633.

Further reactions
L-Arogenate => L-Phenylalanine. L-Arogenate <=> L-Phenylalanine + H2O + CO2 (R00691, EC 4.2.1.51). Catalysed by prephenate dehydratase: BCGT_3703.
Indoleglycerol phosphate <=> Indole. Indoleglycerol phosphate <=> Indole + D-Glyceraldehyde 3-phosphate (R02340, EC 4.2.1.20). Catalysed by tryptophan synthase alpha chain: BCGT_1427; tryptophan synthase beta chain: BCGT_1426.
Indole => L-Tryptophan. L-Serine + Indole <=> L-Tryptophan + H2O (R00674, EC 4.2.1.20). Catalysed by tryptophan synthase alpha chain: BCGT_1427; tryptophan synthase beta chain: BCGT_1426.

Name of this pathway: Phenylalanine, tyrosine and tryptophan biosynthesis - Mycobacterium tuberculosis variant bovis BCG ATCC 35743
KEGG pathway mbx00400
Class: Metabolism > Amino acid metabolism
